BackhedF 2015 SID1 4M bin 20 (danielan49378-dotcom/spatial-dfba-microbiome): Threonine and Lysine Metabolism
Organism: an organism or community that the file does not name
11 reactions and 11 genes.
The model file names no subsystems; reactions are grouped by the subsystem or pathway that their identifiers have in BiGG, VMH, KEGG or MetaCyc, so a group may be only a fragment of its pathway.

reaction | equation | compartment | EC | gene rule | PMID
Homoserine dehydrogenase (NADPH) | L-homoserine + Nicotinamide adenine dinucleotide phosphate ⇌ L-Aspartate 4-semialdehyde + Proton + Nicotinamide adenine dinucleotide phosphate - reduced | cytosol | 1.1.1.3 | BackhedF_2015__SID1_4M__bin.20.fa.RAST.CDS.1612 | -
Aspartate-semialdehyde dehydrogenase | L-Aspartate 4-semialdehyde + Nicotinamide adenine dinucleotide phosphate + Hydrogenphosphate ⇌ 4-Phospho-L-aspartate + Proton + Nicotinamide adenine dinucleotide phosphate - reduced | cytosol | 1.2.1.11 | BackhedF_2015__SID1_4M__bin.20.fa.RAST.CDS.1733 | -
Dihydrodipicolinate synthase | L-Aspartate 4-semialdehyde + Pyruvate → 2,3-Dihydrodipicolinate + Proton + 2 Water | cytosol | - | BackhedF_2015__SID1_4M__bin.20.fa.RAST.CDS.506 | -
Dihydrodipicolinate reductase (NADPH) | 2,3-Dihydrodipicolinate + Proton + Nicotinamide adenine dinucleotide phosphate - reduced → Nicotinamide adenine dinucleotide phosphate + 2,3,4,5-Tetrahydrodipicolinate | cytosol | 1.3.1.26 | BackhedF_2015__SID1_4M__bin.20.fa.RAST.CDS.507 | -
Tetrahydrodipicolinate succinylase | Water + Succinyl-CoA + 2,3,4,5-Tetrahydrodipicolinate → Coenzyme A + N-Succinyl-2-L-amino-6-oxoheptanedioate | cytosol | 2.3.1.117 | BackhedF_2015__SID1_4M__bin.20.fa.RAST.CDS.800 | -
Succinyldiaminopimelate transaminase | 2-Oxoglutarate + N-Succinyl-LL-2,6-diaminoheptanedioate ⇌ L-glutamate + N-Succinyl-2-L-amino-6-oxoheptanedioate | cytosol | 2.6.1.17 | BackhedF_2015__SID1_4M__bin.20.fa.RAST.CDS.1801 | -
Homoserine kinase | ATP-energy + L-homoserine → ADP + Proton + O-phosphonato-L-homoserine(2-) | cytosol | 2.7.1.39 | BackhedF_2015__SID1_4M__bin.20.fa.RAST.CDS.1613 | -
Threonine Synthase | Water + O-phosphonato-L-homoserine(2-) → Hydrogenphosphate + L-threonine | cytosol | 4.2.3.1 | BackhedF_2015__SID1_4M__bin.20.fa.RAST.CDS.926 | -
Succinyl-diaminopimelate desuccinylase | Water + N-Succinyl-LL-2,6-diaminoheptanedioate → LL-2,6-Diaminoheptanedioate + Succinate | cytosol | 3.5.1.18 | BackhedF_2015__SID1_4M__bin.20.fa.RAST.CDS.1828 | -
Diaminopimelate Epimerase | LL-2,6-Diaminoheptanedioate ⇌ Meso-2,6-Diaminoheptanedioate | cytosol | 5.1.1.7 | BackhedF_2015__SID1_4M__bin.20.fa.RAST.CDS.1031 | -
Diaminopimelate Decarboxylase | Meso-2,6-Diaminoheptanedioate + Proton → Carbon dioxide + L-lysine | cytosol | 4.1.1.20 | BackhedF_2015__SID1_4M__bin.20.fa.RAST.CDS.1610 | -

Genes: BackhedF_2015__SID1_4M__bin.20.fa.RAST.CDS.1733, BackhedF_2015__SID1_4M__bin.20.fa.RAST.CDS.1610, BackhedF_2015__SID1_4M__bin.20.fa.RAST.CDS.1031, BackhedF_2015__SID1_4M__bin.20.fa.RAST.CDS.507, BackhedF_2015__SID1_4M__bin.20.fa.RAST.CDS.506, BackhedF_2015__SID1_4M__bin.20.fa.RAST.CDS.1612, BackhedF_2015__SID1_4M__bin.20.fa.RAST.CDS.1613, BackhedF_2015__SID1_4M__bin.20.fa.RAST.CDS.1828, BackhedF_2015__SID1_4M__bin.20.fa.RAST.CDS.1801, BackhedF_2015__SID1_4M__bin.20.fa.RAST.CDS.800, BackhedF_2015__SID1_4M__bin.20.fa.RAST.CDS.926